Pathway: Metabolic pathways - Trachymyrmex cornetzi (part 5 of 7)
KEGG pathway tcz01100
Organism: Trachymyrmex cornetzi (Eukaryotes > Animals > Insects > Hymenoptera)
Projected from a reference pathway through KEGG orthologs, so not all of it need apply to this organism.
Only part of this genome's gene assignments is listed here.

## Further reactions
  L-Cysteine + [Enzyme]-cysteine <=> [Enzyme]-S-sulfanylcysteine. [Enzyme]-cysteine + L-Cysteine <=> [Enzyme]-S-sulfanylcysteine + L-Alanine (R07460, EC 2.8.1.7). Catalysed by cysteine desulfurase: Nfs1 (108767088).
  3-Sulfino-L-alanine <=> Hypotaurine. 3-Sulfino-L-alanine <=> Hypotaurine + CO2 (R02466, EC 4.1.1.15). Catalysed by glutamate decarboxylase: Gad1.
  Taurine <=> L-Cysteate. L-Cysteate <=> Taurine + CO2 (R01682, EC 4.1.1.15). Catalysed by glutamate decarboxylase: Gad1.
  Mercaptopyruvate <=> L-Cysteine. L-Cysteine + 2-Oxoglutarate <=> Mercaptopyruvate + Glutamate (R00896, EC 2.6.1.1). Catalysed by aspartate aminotransferase, mitochondrial: Got2.
  Phosphoenolpyruvate <=> Pyruvate. Nucleoside triphosphate + Pyruvate <=> NDP + Phosphoenolpyruvate (R02320, EC 2.7.1.40). Catalysed by pyruvate kinase: 108763237.
  2-Oxoglutarate <=> Succinyl-CoA. 2-Oxoglutarate + CoA + NAD+ <=> Succinyl-CoA + CO2 + NADH + H+ (R08549, EC 1.2.1.105). Catalysed by dihydrolipoyl dehydrogenase: 108758366; 2-oxoglutarate dehydrogenase E2 component (dihydrolipoamide succinyltransferase): 108761466.
  D-Glutamate <=> D-Glutamine. D-Glutamine + H2O <=> D-Glutamate + Ammonia (R01579, EC 3.5.1.2). Catalysed by glutaminase: GLS.
  2-Methylpropanoyl-CoA <=> 2-Methylprop-2-enoyl-CoA. 2-Methylpropanoyl-CoA + Acceptor <=> 2-Methylprop-2-enoyl-CoA + Reduced acceptor (R02661, EC 1.3.8.1, 1.3.8.5, 1.3.8.7). Catalysed by butyryl-CoA dehydrogenase: Arc42; acyl-CoA dehydrogenase: Mcad; short-chain 2-methylacyl-CoA dehydrogenase: 108764798.
  2-Methylprop-2-enoyl-CoA <=> (S)-3-Hydroxyisobutyryl-CoA. 2-Methylprop-2-enoyl-CoA + H2O <=> (S)-3-Hydroxyisobutyryl-CoA (R04224, EC 4.2.1.17). Catalysed by enoyl-CoA hydratase: Echs1; enoyl-CoA hydratase / long-chain 3-hydroxyacyl-CoA dehydrogenase: Mtpalpha.
  (S)-3-Hydroxyisobutyryl-CoA <=> (S)-3-Hydroxyisobutyrate. (S)-3-Hydroxyisobutyryl-CoA + H2O <=> CoA + (S)-3-Hydroxyisobutyrate (R05064, EC 3.1.2.4). Catalysed by 3-hydroxyisobutyryl-CoA hydrolase: Hibch.
  (S)-3-Hydroxyisobutyrate <=> (S)-Methylmalonate semialdehyde. (S)-3-Hydroxyisobutyrate + NAD+ <=> (S)-Methylmalonate semialdehyde + NADH + H+ (R05066, EC 1.1.1.31). Catalysed by 3-hydroxyisobutyrate/3-hydroxypropionate dehydrogenase: 108758076.
  (S)-Methylmalonate semialdehyde <=> Propanoyl-CoA. (S)-Methylmalonate semialdehyde + CoA + NAD+ <=> Propanoyl-CoA + CO2 + NADH + H+ (R00935, EC 1.2.1.27). Catalysed by malonate-semialdehyde dehydrogenase (acetylating) / methylmalonate-semialdehyde dehydrogenase: 108768285.
  (S)-Methylmalonate semialdehyde <=> Methylmalonate. (S)-Methylmalonate semialdehyde + NAD+ + H2O <=> Methylmalonate + NADH + H+ (R03869, EC 1.2.1.3). Catalysed by aldehyde dehydrogenase family 7 member A1: Aldh7A1.
  (S)-Methylmalonate semialdehyde <=> L-3-Aminoisobutanoate. L-3-Aminoisobutanoate + 2-Oxoglutarate <=> (S)-Methylmalonate semialdehyde + L-Glutamate (R04188, EC 2.6.1.22). Catalysed by 4-aminobutyrate aminotransferase / (S)-3-amino-2-methylpropionate transaminase: Gabat.
  2-Methylpropanoyl-CoA <=> [Dihydrolipoyllysine-residue (2-methylpropanoyl)transferase] S-(2-methylpropanoyl)dihydrolipoyllysine. 2-Methylpropanoyl-CoA + Enzyme N6-(dihydrolipoyl)lysine <=> CoA + [Dihydrolipoyllysine-residue (2-methylpropanoyl)transferase] S-(2-methylpropanoyl)dihydrolipoyllysine (R02662, EC 2.3.1.168). Catalysed by 2-oxoisovalerate dehydrogenase E2 component (dihydrolipoyl transacylase): Dbct.
  (9Z,12Z,15Z)-Octadecatrienoic acid <=> Phosphatidylcholine. Phosphatidylcholine + H2O <=> 1-Acyl-sn-glycero-3-phosphocholine + (9Z,12Z,15Z)-Octadecatrienoic acid (R07859, EC 3.1.1.4). Catalysed by phospholipase B1, membrane-associated: 108759035; calcium-independent phospholipase A2: iPLA2-VIA (108770624).
  Phosphatidylcholine <=> Phosphatidate. Phosphatidylcholine + H2O <=> Phosphatidate + Choline (R01310, EC 3.1.4.4). Catalysed by phospholipase D1/2: Pld (108766038); phospholipase D3/4: 108768030.
  Phosphatidylcholine <=> Phosphatidylserine. Phosphatidylcholine + L-Serine <=> Phosphatidylserine + Choline (R07377). Catalysed by phosphatidylserine synthase 1: l(3)77CDf (108764650).
  Phenylacetic acid <=> Phenylacetaldehyde. Phenylacetaldehyde + NAD+ + H2O <=> Phenylacetic acid + NADH + H+ (R02536, EC 1.2.1.5). Catalysed by aldehyde dehydrogenase (NAD(P)+): Aldh-III.
  Phenylacetic acid <=> Phenylacetaldehyde. Phenylacetaldehyde + NADP+ + H2O <=> Phenylacetic acid + NADPH + H+ (R02537, EC 1.2.1.5). Catalysed by aldehyde dehydrogenase (NAD(P)+): Aldh-III.
  L-Phenylalanine <=> L-Tyrosine. Tetrahydrobiopterin + L-Phenylalanine + Oxygen <=> Dihydrobiopterin + L-Tyrosine + H2O (R01795, EC 1.14.16.1). Catalysed by phenylalanine-4-hydroxylase: Hn (108766233).
  4-Hydroxyphenylacetaldehyde <=> 4-Hydroxyphenylacetate. 4-Hydroxyphenylacetaldehyde + NAD+ + H2O <=> 4-Hydroxyphenylacetate + NADH + H+ (R02695, EC 1.2.1.5). Catalysed by aldehyde dehydrogenase (NAD(P)+): Aldh-III.
  4-Hydroxyphenylacetaldehyde <=> 4-Hydroxyphenylacetate. 4-Hydroxyphenylacetaldehyde + NADP+ + H2O <=> 4-Hydroxyphenylacetate + NADPH + H+ (R02697, EC 1.2.1.5). Catalysed by aldehyde dehydrogenase (NAD(P)+): Aldh-III.
  4-Coumaryl alcohol <=> p-Hydroxyphenyl lignin (R04007, EC 1.11.1.7). Catalysed by peroxidase: Tpx-4 (108767777); peroxiredoxin 6: Prx6a (108764491).
  Coniferyl alcohol <=> Guaiacyl lignin (R02596, EC 1.11.1.7). Catalysed by peroxidase: Tpx-4; peroxiredoxin 6: Prx6a.
  Sinapyl alcohol <=> Syringyl lignin (R03919, EC 1.11.1.7). Catalysed by peroxidase: Tpx-4; peroxiredoxin 6: Prx6a.
  2,3-Bisphospho-D-glycerate <=> 2-Phospho-D-glycerate. 2,3-Bisphospho-D-glycerate + H2O <=> 2-Phospho-D-glycerate + Orthophosphate (R09532, EC 3.1.3.80). Catalysed by multiple inositol-polyphosphate phosphatase / 2,3-bisphosphoglycerate 3-phosphatase: 108767171.
  D-Ribulose 5-phosphate <=> D-Ribulose. ATP + D-Ribulose <=> ADP + D-Ribulose 5-phosphate (R01526, EC 2.7.1.47). Catalysed by D-ribulokinase: 108765866.
  GMP <=> GDP. GDP + H2O <=> GMP + Orthophosphate (R00328, EC 3.6.1.6). Catalysed by ectonucleoside triphosphate diphosphohydrolase 5/6: 108766175; soluble calcium-activated nucleotidase 1: 108770551.
  GDP <=> GTP. GTP + Pyruvate <=> GDP + Phosphoenolpyruvate (R00430, EC 2.7.1.40). Catalysed by pyruvate kinase: 108763237.
  GTP <=> 3',5'-Cyclic GMP. GTP <=> 3',5'-Cyclic GMP + Diphosphate (R00434, EC 4.6.1.1, 4.6.1.2). Catalysed by adenylate cyclase: ACXD (108767073); guanylate cyclase, other: Gyc88E (108769831); adenylate cyclase 2: Adcy2 (108769605); adenylate cyclase 3: Ac3 (108758442); adenylate cyclase 5: 108771006; adenylate cyclase 8: Adcy8 (108765850); adenylate cyclase 9: Ac13E (108761170); guanylate cyclase soluble subunit alpha: Gycalpha99B (108760549); guanylate cyclase soluble subunit beta: Gycbeta100B (108760575).
  3',5'-Cyclic GMP <=> GMP. 3',5'-Cyclic GMP + H2O <=> GMP (R01234, EC 3.1.4.17, 3.1.4.35). Catalysed by dual 3',5'-cyclic-AMP and -GMP phosphodiesterase 11: 108759193; calcium/calmodulin-dependent 3',5'-cyclic nucleotide phosphodiesterase: 108758836; retinal rod rhodopsin-sensitive cGMP 3',5'-cyclic phosphodiesterase subunit delta: PrBP (108765914); high affinity cGMP-specific 3',5'-cyclic phosphodiesterase 9: Pde9 (108766930); cGMP-specific 3',5'-cyclic phosphodiesterase, invertebrate: Pde6 (108761166).
  Xanthosine 5'-phosphate <=> Xanthosine. Xanthosine 5'-phosphate + H2O <=> Xanthosine + Orthophosphate (R02719, EC 3.1.3.5). Catalysed by 5'-nucleotidase: 108770596; 5'-nucleotidase: 108765567.
  Xanthosine <=> Xanthine. Xanthosine + Orthophosphate <=> Xanthine + alpha-D-Ribose 1-phosphate (R02297, EC 2.4.2.1). Catalysed by purine-nucleoside phosphorylase: 108769915.
  1,7-Dimethylxanthine <=> 1,7-Dimethyluric acid. 1,7-Dimethylxanthine + Oxygen + H2O <=> 1,7-Dimethyluric acid + Hydrogen peroxide (R07977, EC 1.17.3.2). Catalysed by xanthine dehydrogenase/oxidase: ry, 108761335, 108761390.
  dGTP <=> dGMP. dGTP + H2O <=> dGMP + Diphosphate (R01855, EC 3.6.1.-). Catalysed by XTP/dITP diphosphohydrolase: 108758500.
  Deoxyguanosine <=> dGMP. dGMP + H2O <=> Deoxyguanosine + Orthophosphate (R01968, EC 3.1.3.5, 3.1.3.89). Catalysed by 5'-nucleotidase: 108770596; 5'-deoxynucleotidase: 108768894; 5'-nucleotidase: 108765567.
  Deoxyguanosine <=> Guanine. Deoxyguanosine + Orthophosphate <=> Guanine + 2-Deoxy-D-ribose 1-phosphate (R01969, EC 2.4.2.1). Catalysed by purine-nucleoside phosphorylase: 108769915.
  Dihydrofolate <=> Folate. Dihydrofolate + NAD+ <=> Folate + NADH + H+ (R02235, EC 1.5.1.3). Catalysed by dihydrofolate reductase: Dhfr.
  Folate <=> Tetrahydrofolate. Tetrahydrofolate + 2 NAD+ <=> Folate + 2 NADH + 2 H+ (R00937, EC 1.5.1.3). Catalysed by dihydrofolate reductase: Dhfr.
  Tetrahydrofolate <=> 10-Formyltetrahydrofolate. 10-Formyltetrahydrofolate + NADP+ + H2O <=> Tetrahydrofolate + CO2 + NADPH + H+ (R00941, EC 1.5.1.6). Catalysed by formyltetrahydrofolate dehydrogenase: 108764578.
  Folinic acid <=> 5,10-Methenyltetrahydrofolate. ATP + Folinic acid + H+ <=> ADP + Orthophosphate + 5,10-Methenyltetrahydrofolate (R02301, EC 6.3.3.2). Catalysed by 5-formyltetrahydrofolate cyclo-ligase: Mthfs (108771022).
  Tetrahydrofolate <=> 10-Formyltetrahydrofolate. L-Methionyl-tRNA + 10-Formyltetrahydrofolate <=> Tetrahydrofolate + N-Formylmethionyl-tRNA (R03940, EC 2.1.2.9). Catalysed by methionyl-tRNA formyltransferase: 108760146.
  Tetrahydrofolate <=> 5,10-Methenyltetrahydrofolate. 5'-Phosphoribosylglycinamide + 5,10-Methenyltetrahydrofolate + H2O <=> 5'-Phosphoribosyl-N-formylglycinamide + Tetrahydrofolate (R04326, EC 2.1.2.2). Catalysed by phosphoribosylamine--glycine ligase / phosphoribosylglycinamide formyltransferase / phosphoribosylformylglycinamidine cyclo-ligase: Gart.
  Folate <=> Tetrahydrofolate. Tetrahydrofolate + 2 NADP+ <=> Folate + 2 NADPH + 2 H+ (R00940, EC 1.5.1.3). Catalysed by dihydrofolate reductase: Dhfr.
  Dihydrofolate <=> Folate. Dihydrofolate + NADP+ <=> Folate + NADPH + H+ (R02236, EC 1.5.1.3). Catalysed by dihydrofolate reductase: Dhfr.
  Methanethiol <=> Hydrogen sulfide. Methanethiol + Oxygen + H2O <=> Hydrogen sulfide + Formaldehyde + Hydrogen peroxide (R01851, EC 1.8.3.4). Catalysed by methanethiol oxidase: 108759433.
  Adenosine <=> Adenine. Adenosine + Orthophosphate <=> Adenine + alpha-D-Ribose 1-phosphate (R01561, EC 2.4.2.1). Catalysed by purine-nucleoside phosphorylase: 108769915.
  AMP <=> Adenine. AMP + Diphosphate <=> Adenine + 5-Phospho-alpha-D-ribose 1-diphosphate (R00190, EC 2.4.2.7). Catalysed by adenine phosphoribosyltransferase: Aprt (108762127).
  P1,P4-Bis(5'-adenosyl)tetraphosphate <=> ATP. P1,P4-Bis(5'-adenosyl)tetraphosphate + H2O <=> ATP + AMP (R00184, EC 3.6.1.17). Catalysed by bis(5'-nucleosidyl)-tetraphosphatase: Apf (108770131).
  ATP <=> 3',5'-Cyclic AMP. ATP <=> 3',5'-Cyclic AMP + Diphosphate (R00089, EC 4.6.1.1). Catalysed by adenylate cyclase: ACXD; adenylate cyclase 2: Adcy2; adenylate cyclase 3: Ac3; adenylate cyclase 5: 108771006; adenylate cyclase 8: Adcy8; adenylate cyclase 9: Ac13E.
  3',5'-Cyclic AMP <=> AMP. 3',5'-Cyclic AMP + H2O <=> AMP (R00191, EC 3.1.4.17, 3.1.4.53). Catalysed by cAMP-specific phosphodiesterase 4: dnc (108768807); dual 3',5'-cyclic-AMP and -GMP phosphodiesterase 11: 108759193; calcium/calmodulin-dependent 3',5'-cyclic nucleotide phosphodiesterase: 108758836; high affinity cAMP-specific and IBMX-insensitive 3',5'-cyclic phosphodiesterase 8: Pde8 (108762009).
  dATP <=> dADP. dATP + Pyruvate <=> dADP + Phosphoenolpyruvate (R01138, EC 2.7.1.40). Catalysed by pyruvate kinase: 108763237.
  dADP <=> dAMP. ATP + dAMP <=> ADP + dADP (R01547, EC 2.7.4.3). Catalysed by adenylate kinase: 108760627.
  dAMP <=> Deoxyadenosine. dAMP + H2O <=> Deoxyadenosine + Orthophosphate (R02088, EC 3.1.3.5, 3.1.3.89). Catalysed by 5'-nucleotidase: 108770596; 5'-deoxynucleotidase: 108768894; 5'-nucleotidase: 108765567.
  Deoxyadenosine <=> Adenine. Deoxyadenosine + Orthophosphate <=> Adenine + 2-Deoxy-D-ribose 1-phosphate (R02557, EC 2.4.2.1). Catalysed by purine-nucleoside phosphorylase: 108769915.
  Sulfite <=> Sulfate. Sulfite + Oxygen + H2O <=> Sulfate + Hydrogen peroxide (R00533, EC 1.8.3.1). Catalysed by sulfite oxidase: shop (108768749).
  Hydrogen sulfide <=> S-Sulfanylglutathione. Hydrogen sulfide + Glutathione + Quinone <=> S-Sulfanylglutathione + Hydroquinone (R11929, EC 1.8.5.8). Catalysed by eukaryotic sulfide quinone oxidoreductase: Sqor (108767429).
  S-Sulfanylglutathione <=> Sulfite. S-Sulfanylglutathione + Oxygen + H2O <=> Glutathione + Sulfite (R08678, EC 1.13.11.18). Catalysed by sulfur dioxygenase: 108768654.
  Cob(I)yrinate a,c diamide <=> Adenosyl cobyrinate a,c diamide. Cob(I)yrinate a,c diamide + ATP <=> Adenosyl cobyrinate a,c diamide + Triphosphate (R05220, EC 2.5.1.17). Catalysed by cob(I)alamin adenosyltransferase: 108760000.
  1-(5'-Phosphoribosyl)-5-amino-4-imidazolecarboxamide <=> 5-Amino-4-imidazolecarboxyamide. 1-(5'-Phosphoribosyl)-5-amino-4-imidazolecarboxamide + Diphosphate <=> 5-Amino-4-imidazolecarboxyamide + 5-Phospho-alpha-D-ribose 1-diphosphate (R04378, EC 2.4.2.7). Catalysed by adenine phosphoribosyltransferase: Aprt.
  Hypoxanthine <=> Deoxyinosine. Deoxyinosine + Orthophosphate <=> Hypoxanthine + 2-Deoxy-D-ribose 1-phosphate (R02748, EC 2.4.2.1). Catalysed by purine-nucleoside phosphorylase: 108769915.
  IMP <=> GMP. IMP + Ammonia + NADP+ <=> GMP + NADPH + H+ (R01134, EC 1.7.1.7). Catalysed by GMP reductase: 108758784.
  Dimethylallyl diphosphate <=> tRNA containing 6-isopentenyladenosine. Dimethylallyl diphosphate + tRNA adenine <=> Diphosphate + tRNA containing 6-isopentenyladenosine (R01122, EC 2.5.1.75). Catalysed by tRNA dimethylallyltransferase: 108767103.
  3-Methyl-2-oxobutanoic acid <=> [Dihydrolipoyllysine-residue (2-methylpropanoyl)transferase] S-(2-methylpropanoyl)dihydrolipoyllysine. 3-Methyl-2-oxobutanoic acid + Enzyme N6-(lipoyl)lysine <=> [Dihydrolipoyllysine-residue (2-methylpropanoyl)transferase] S-(2-methylpropanoyl)dihydrolipoyllysine + CO2 (R01701, EC 1.2.4.4). Catalysed by 2-oxoisovalerate dehydrogenase E1 component subunit alpha: BckdhA; 2-oxoisovalerate dehydrogenase E1 component subunit beta: BckdhB.
  2-Oxobutanoate <=> 2-(alpha-Hydroxypropyl)thiamine diphosphate. 2-Oxobutanoate + Thiamin diphosphate <=> 2-(alpha-Hydroxypropyl)thiamine diphosphate + CO2 (R10996, EC 1.2.4.4). Catalysed by 2-oxoisovalerate dehydrogenase E1 component subunit alpha: BckdhA; 2-oxoisovalerate dehydrogenase E1 component subunit beta: BckdhB.
  2-(alpha-Hydroxypropyl)thiamine diphosphate <=> Enzyme N6-(S-propyldihydrolipoyl)lysine. 2-(alpha-Hydroxypropyl)thiamine diphosphate + Enzyme N6-(lipoyl)lysine <=> Enzyme N6-(S-propyldihydrolipoyl)lysine + Thiamin diphosphate (R10997, EC 1.2.4.4). Catalysed by 2-oxoisovalerate dehydrogenase E1 component subunit alpha: BckdhA; 2-oxoisovalerate dehydrogenase E1 component subunit beta: BckdhB.
  (S)-3-Methyl-2-oxopentanoic acid <=> [Dihydrolipoyllysine-residue (2-methylpropanoyl)transferase] S-(2-methylbutanoyl)dihydrolipoyllysine. (S)-3-Methyl-2-oxopentanoic acid + Enzyme N6-(lipoyl)lysine <=> [Dihydrolipoyllysine-residue (2-methylpropanoyl)transferase] S-(2-methylbutanoyl)dihydrolipoyllysine + CO2 (R04225, EC 1.2.4.4). Catalysed by 2-oxoisovalerate dehydrogenase E1 component subunit alpha: BckdhA; 2-oxoisovalerate dehydrogenase E1 component subunit beta: BckdhB.
  (S)-2-Methylbutanoyl-CoA <=> [Dihydrolipoyllysine-residue (2-methylpropanoyl)transferase] S-(2-methylbutanoyl)dihydrolipoyllysine. (S)-2-Methylbutanoyl-CoA + Enzyme N6-(dihydrolipoyl)lysine <=> CoA + [Dihydrolipoyllysine-residue (2-methylpropanoyl)transferase] S-(2-methylbutanoyl)dihydrolipoyllysine (R03174, EC 2.3.1.168). Catalysed by 2-oxoisovalerate dehydrogenase E2 component (dihydrolipoyl transacylase): Dbct.
  D-Fructose <=> D-Fructose 1-phosphate. ATP + D-Fructose <=> ADP + D-Fructose 1-phosphate (R00866, EC 2.7.1.3). Catalysed by ketohexokinase: 108763598.
  D-Fructose 1-phosphate <=> Glycerone phosphate. D-Fructose 1-phosphate <=> Glycerone phosphate + D-Glyceraldehyde (R02568, EC 4.1.2.13). Catalysed by fructose-bisphosphate aldolase, class I: Ald1.
  alpha-D-Glucose <=> beta-D-Glucose (R01602, EC 5.1.3.3). Catalysed by aldose 1-epimerase: 108764648.
  beta-D-Glucose <=> beta-D-Glucose 6-phosphate. beta-D-Glucose + ADP <=> beta-D-Glucose 6-phosphate + AMP (R09086, EC 2.7.1.147). Catalysed by ADP-dependent glucokinase: 108761913.
  CMP <=> Cytidine. CMP + H2O <=> Cytidine + Orthophosphate (R00511, EC 3.1.3.5). Catalysed by 5'-nucleotidase: 108770596; 5'-nucleotidase: 108765567.
  Cytidine <=> Uridine. Cytidine + H2O <=> Uridine + Ammonia (R01878, EC 3.5.4.5). Catalysed by cytidine deaminase: 108763406.
  Uracil <=> Pseudouridine 5'-phosphate. Uracil + D-Ribose 5-phosphate <=> Pseudouridine 5'-phosphate + H2O (R01055, EC 4.2.1.70). Catalysed by pseudouridylate synthase / pseudouridine kinase: 108763073.
  CMP <=> Cytidine. ATP + Cytidine <=> ADP + CMP (R00513, EC 2.7.1.48). Catalysed by uridine kinase: 108760950.
  CMP <=> Cytidine. UTP + Cytidine <=> UDP + CMP (R00516). Catalysed by uridine kinase: 108760950.
  CMP <=> Cytidine. GTP + Cytidine <=> GDP + CMP (R00517, EC 2.7.1.48). Catalysed by uridine kinase: 108760950.
  CMP <=> Cytidine. dATP + Cytidine <=> dADP + CMP (R01548). Catalysed by uridine kinase: 108760950.
  CMP <=> Cytidine. dGTP + Cytidine <=> dGDP + CMP (R02091). Catalysed by uridine kinase: 108760950.
  CMP <=> Cytidine. dCTP + Cytidine <=> dCDP + CMP (R02371). Catalysed by uridine kinase: 108760950.
  CMP <=> Cytidine. dUTP + Cytidine <=> dUDP + CMP (R02372). Catalysed by uridine kinase: 108760950.
  CDP <=> CMP. ATP + CMP <=> ADP + CDP (R00512, EC 2.7.4.14). Catalysed by UMP-CMP kinase: Dak1.
  dUDP <=> dUMP. ATP + dUMP <=> ADP + dUDP (R02098, EC 2.7.4.9). Catalysed by dTMP kinase: 108771140.
  L-Serine <=> L-Cysteine. L-Serine + Hydrogen sulfide <=> L-Cysteine + H2O (R00891, EC 4.2.1.22). Catalysed by cystathionine beta-synthase: Cbs.
  L-Serine <=> 5,10-Methylenetetrahydromethanopterin. L-Serine + 5,6,7,8-Tetrahydromethanopterin <=> 5,10-Methylenetetrahydromethanopterin + Glycine + H2O (R09099, EC 2.1.2.1). Catalysed by glycine hydroxymethyltransferase: Shmt.
  Chitobiose <=> N-Acetyl-D-glucosamine. Chitobiose + H2O <=> 2 N-Acetyl-D-glucosamine (R00022, EC 3.2.1.52). Catalysed by hexosaminidase: Hexo1.
  Uroporphyrinogen I <=> Coproporphyrinogen I. Uroporphyrinogen I <=> Coproporphyrinogen I + 4 CO2 (R04972, EC 4.1.1.37). Catalysed by uroporphyrinogen decarboxylase: Urod.
  Heme <=> Cytochrome c. Cytochrome c <=> Apocytochrome c + Heme (R02480, EC 4.4.1.17). Catalysed by cytochrome c heme-lyase: Cchl (108759532).
  Heme <=> Heme O. Heme + H2O + trans,trans-Farnesyl diphosphate <=> Heme O + Diphosphate (R07411, EC 2.5.1.141). Catalysed by heme o synthase: Cox10 (108764089).
  L-Proline <=> Hydroxyproline. L-Proline + 2-Oxoglutarate + Oxygen <=> Hydroxyproline + Succinate + CO2 (R01252, EC 1.14.11.2). Catalysed by prolyl 4-hydroxylase: PH4alphaEFB (108762890).
  alpha-D-Ribose 1-phosphate <=> D-Ribose 5-phosphate (R01057, EC 5.4.2.2, 5.4.2.7). Catalysed by phosphoglucomutase: Pgm1; phosphoglucomutase / phosphopentomutase: Pgm2a.
  UMP <=> Uridine. UMP + H2O <=> Uridine + Orthophosphate (R00963, EC 3.1.3.5). Catalysed by 5'-nucleotidase: 108770596; 5'-nucleotidase: 108765567.
  UMP <=> Uridine. UTP + Uridine <=> UDP + UMP (R00967). Catalysed by uridine kinase: 108760950.
  UMP <=> Uridine. GTP + Uridine <=> GDP + UMP (R00968, EC 2.7.1.48). Catalysed by uridine kinase: 108760950.
  UMP <=> Uridine. ITP + Uridine <=> IDP + UMP (R00970). Catalysed by uridine kinase: 108760950.
  UMP <=> Uridine. dGTP + Uridine <=> dGDP + UMP (R01880). Catalysed by uridine kinase: 108760950.
  UMP <=> Uridine. dTTP + Uridine <=> dTDP + UMP (R02097). Catalysed by uridine kinase: 108760950.
  UMP <=> Uridine. dCTP + Uridine <=> dCDP + UMP (R02327). Catalysed by uridine kinase: 108760950.
  UMP <=> Uridine. dUTP + Uridine <=> dUDP + UMP (R02332). Catalysed by uridine kinase: 108760950.
  Thiamin diphosphate <=> Thiamin monophosphate. Thiamin diphosphate + H2O <=> Thiamin monophosphate + Orthophosphate (R00615, EC 3.6.1.15). Catalysed by nucleoside-triphosphatase: 108761173.
  1-Phosphatidyl-D-myo-inositol <=> Inositol 1-phosphate. 1-Phosphatidyl-D-myo-inositol + H2O <=> Inositol 1-phosphate + 1,2-Diacyl-sn-glycerol (R03332, EC 3.1.4.11). Catalysed by phosphatidylinositol phospholipase C, gamma-1: sl; phosphatidylinositol phospholipase C, epsilon: 108762499.
  myo-Inositol + CDP-diacylglycerol <=> 1-Phosphatidyl-D-myo-inositol. CDP-diacylglycerol + myo-Inositol <=> CMP + 1-Phosphatidyl-D-myo-inositol (R01802, EC 2.7.8.11). Catalysed by CDP-diacylglycerol--inositol 3-phosphatidyltransferase: Pis (108758698).
  1-Phosphatidyl-D-myo-inositol <=> 1-Phosphatidyl-1D-myo-inositol 3-phosphate. ATP + 1-Phosphatidyl-D-myo-inositol <=> ADP + 1-Phosphatidyl-1D-myo-inositol 3-phosphate (R03362, EC 2.7.1.137, 2.7.1.154). Catalysed by phosphatidylinositol 3-kinase: Pi3K59F (108769642); phosphatidylinositol-4-phosphate 3-kinase: Pi3K68D (108758866).
  1-Phosphatidyl-D-myo-inositol <=> 1-Phosphatidyl-1D-myo-inositol 3-phosphate. 1-Phosphatidyl-1D-myo-inositol 3-phosphate + H2O <=> 1-Phosphatidyl-D-myo-inositol + Orthophosphate (R03363, EC 3.1.3.67). Catalysed by phosphatidylinositol-3,4,5-trisphosphate 3-phosphatase and dual-specificity protein phosphatase PTEN: Pten (108764502).
  1-Phosphatidyl-D-myo-inositol <=> 1-Phosphatidyl-1D-myo-inositol 4-phosphate. 1-Phosphatidyl-1D-myo-inositol 4-phosphate + H2O <=> 1-Phosphatidyl-D-myo-inositol + Orthophosphate (R11680, EC 3.1.3.-). Catalysed by phosphatidylinositol 4-phosphatase: Sac1 (108760490); phosphatidylinositol 4-phosphatase: sp3 (108761246).
  1-Phosphatidyl-1D-myo-inositol 4-phosphate <=> 1-Phosphatidyl-D-myo-inositol 4,5-bisphosphate. 1-Phosphatidyl-D-myo-inositol 4,5-bisphosphate + H2O <=> 1-Phosphatidyl-1D-myo-inositol 4-phosphate + Orthophosphate (R04404, EC 3.1.3.36). Catalysed by inositol polyphosphate 5-phosphatase INPP5B/F: Ocrl (108758600); inositol polyphosphate 5-phosphatase INPP5E: INPP5E (108768103); synaptojanin: Synj (108758062).
  1-Phosphatidyl-1D-myo-inositol 4-phosphate <=> 1-Phosphatidyl-1D-myo-inositol 3,4-bisphosphate. ATP + 1-Phosphatidyl-1D-myo-inositol 4-phosphate <=> ADP + 1-Phosphatidyl-1D-myo-inositol 3,4-bisphosphate (R05795, EC 2.7.1.154). Catalysed by phosphatidylinositol-4-phosphate 3-kinase: Pi3K68D.
  1-Phosphatidyl-1D-myo-inositol 3,4-bisphosphate <=> 1-Phosphatidyl-1D-myo-inositol 3-phosphate. 1-Phosphatidyl-1D-myo-inositol 3,4-bisphosphate + H2O <=> 1-Phosphatidyl-1D-myo-inositol 3-phosphate + Orthophosphate (R07299, EC 3.1.3.66). Catalysed by inositol polyphosphate-4-phosphatase: 108757727.
  (GlcN)1 (Ino(acyl)-P)1 (Man)3 (EtN)1 (P)1 <=> (GlcN)1 (Ino(acyl)-P)1 (Man)4 (EtN)1 (P)1. Dolichyl phosphate D-mannose + G00149 <=> Dolichyl phosphate + G00140 (R07129, EC 2.4.1.-). Catalysed by GPI mannosyltransferase 4: PIG-Z (108769877).
  (GlcN)1 (Ino(acyl)-P)1 (Man)4 (EtN)1 (P)1 <=> (GlcN)1 (Ino(acyl)-P)1 (Man)4 (EtN)2 (P)2. Phosphatidylethanolamine + G00140 <=> 1,2-Diacyl-sn-glycerol + G00141 (R05923, EC 2.7.-.-). Catalysed by GPI ethanolamine phosphate transferase 2/3 subunit F: PIG-F.
  (GlcN)1 (Ino(acyl)-P)1 (Man)4 (EtN)2 (P)2 <=> (GlcN)1 (Ino(acyl)-P)1 (Man)4 (EtN)3 (P)3. Phosphatidylethanolamine + G00141 <=> 1,2-Diacyl-sn-glycerol + G00151 (R05924, EC 2.7.-.-). Catalysed by GPI ethanolamine phosphate transferase 2/3 subunit F: PIG-F; ethanolamine phosphate transferase 2 subunit G: PIG-G.
  2-Polyprenyl-6-methoxy-1,4-benzoquinone <=> 2-Polyprenyl-3-methyl-6-methoxy-1,4-benzoquinone. 2-Polyprenyl-6-methoxy-1,4-benzoquinone + S-Adenosyl-L-methionine <=> 2-Polyprenyl-3-methyl-6-methoxy-1,4-benzoquinone + S-Adenosyl-L-homocysteine (R08774). Catalysed by 2-methoxy-6-polyprenyl-1,4-benzoquinol methylase: Coq5.
  Sucrose <=> D-Glucose + D-Fructose. Sucrose + H2O <=> D-Fructose + D-Glucose (R00801, EC 3.2.1.20). Catalysed by alpha-glucosidase: 108759649; lysosomal alpha-glucosidase: 108761426.
  UDP-glucose <=> alpha,alpha'-Trehalose 6-phosphate. UDP-glucose + alpha-D-Glucose 6-phosphate <=> UDP + alpha,alpha'-Trehalose 6-phosphate (R02737, EC 2.4.1.15). Catalysed by trehalose 6-phosphate synthase/phosphatase: Tps1 (108758828).
  alpha,alpha'-Trehalose 6-phosphate <=> alpha,alpha-Trehalose. alpha,alpha'-Trehalose 6-phosphate + H2O <=> alpha,alpha-Trehalose + Orthophosphate (R02778, EC 3.1.3.12). Catalysed by trehalose 6-phosphate synthase/phosphatase: Tps1.
  Cellulose <=> Cellodextrin. Cellulose + H2O <=> Cellulose + Cellodextrin (R11307, EC 3.2.1.4). Catalysed by endoglucanase: 108758693.
  Cellodextrin <=> Cellobiose (R11308, EC 3.2.1.4). Catalysed by endoglucanase: 108758693.
  UDP-glucuronate <=> D-Glucuronate. UDP-glucuronate + H2O <=> UDP + D-Glucuronate (R08615, EC 2.4.1.17). Catalysed by glucuronosyltransferase: 108760513.
  D-Glucuronolactone <=> D-Glucarate. D-Glucuronolactone + NAD+ + 2 H2O <=> D-Glucarate + NADH + H+ (R02957, EC 1.2.1.3). Catalysed by aldehyde dehydrogenase family 7 member A1: Aldh7A1.
  L-Arabitol <=> L-Arabinose. L-Arabitol + NAD+ <=> L-Arabinose + NADH + H+ (R01758, EC 1.1.1.21). Catalysed by aldehyde reductase: 108763706.
  L-Arabitol <=> L-Arabinose. L-Arabitol + NADP+ <=> L-Arabinose + NADPH + H+ (R01759, EC 1.1.1.21). Catalysed by aldehyde reductase: 108763706.
  (GlcNAc)3 (Man)3 (Asn)1 <=> (GlcNAc)3 (LFuc)1 (Man)3 (Asn)1. GDP-L-fucose + G00014 <=> GDP + G10770 (R09319, EC 2.4.1.68). Catalysed by glycoprotein 6-alpha-L-fucosyltransferase: FucT6.
  (Gal)1 (GlcNAc)2 (LFuc)1 (Man)3 (Asn)1 <=> (Gal)1 (GlcNAc)2 (LFuc)2 (Man)3 (Asn)1. GDP-L-fucose + G13058 <=> GDP + G13059 (R09324, EC 2.4.1.-). Catalysed by alpha-1,3-fucosyltransferase: FucTC (108764826).
  (GlcNAc)3 (LFuc)1 (Man)3 (Asn)1 <=> (GlcNAc)3 (LFuc)2 (Man)3. GDP-L-fucose + G10770 <=> GDP + G05477 (R11318, EC 2.4.1.214). Catalysed by glycoprotein 3-alpha-L-fucosyltransferase: FucTA (108762495).
  (GlcNAc)3 (LFuc)2 (Man)3 <=> (GlcNAc)2 (LFuc)2 (Man)3 (Asn)1. G05477 + H2O <=> G10920 + N-Acetyl-D-glucosamine (R11317, EC 3.2.1.52). Catalysed by beta-hexosaminidase Fdl: fdl (108769352).
  (GlcNAc)4 (Man)3 (Xyl)1 (Asn)1 <=> (GlcNAc)4 (LFuc)1 (Man)3 (Xyl)1 (Asn)1. GDP-L-fucose + G00179 <=> GDP + G13056 (R09318, EC 2.4.1.214). Catalysed by glycoprotein 3-alpha-L-fucosyltransferase: FucTA.
  Indole-3-acetaldehyde <=> Indole-3-acetate. Indole-3-acetaldehyde + NAD+ + H2O <=> Indole-3-acetate + NADH + H+ (R02678, EC 1.2.1.3). Catalysed by aldehyde dehydrogenase family 7 member A1: Aldh7A1.
  3,4-Dihydroxyphenylacetaldehyde <=> 3,4-Dihydroxyphenylacetate. 3,4-Dihydroxyphenylacetaldehyde + NAD+ + H2O <=> 3,4-Dihydroxyphenylacetate + NADH + H+ (R03300, EC 1.2.1.5). Catalysed by aldehyde dehydrogenase (NAD(P)+): Aldh-III.
  3,4-Dihydroxyphenylacetaldehyde <=> 3,4-Dihydroxyphenylacetate. 3,4-Dihydroxyphenylacetaldehyde + NADP+ + H2O <=> 3,4-Dihydroxyphenylacetate + NADPH + H+ (R03302, EC 1.2.1.5). Catalysed by aldehyde dehydrogenase (NAD(P)+): Aldh-III.
  L-Kynurenine <=> 4-(2-Aminophenyl)-2,4-dioxobutanoate. L-Kynurenine + 2-Oxoglutarate <=> 4-(2-Aminophenyl)-2,4-dioxobutanoate + L-Glutamate (R01956, EC 2.6.1.7). Catalysed by kynurenine---oxoglutarate transaminase / cysteine-S-conjugate beta-lyase / glutamine---phenylpyruvate transaminase: Kyat.
  3-Hydroxyanthranilate <=> Cinnavalininate. 2 3-Hydroxyanthranilate + 4 Oxygen <=> Cinnavalininate + 2 Superoxide + 2 Hydrogen peroxide + 2 H+ (R02670, EC 1.11.1.6). Catalysed by catalase: Cat (108761120).
  Nicotinate D-ribonucleotide <=> Nicotinate. Nicotinate D-ribonucleotide + Diphosphate + ADP + Orthophosphate <=> Nicotinate + 5-Phospho-alpha-D-ribose 1-diphosphate + ATP + H2O + H+ (R01724, EC 6.3.4.21). Catalysed by nicotinate phosphoribosyltransferase: Naprt (108760970).
  Nicotinate D-ribonucleotide <=> Nicotinate D-ribonucleoside. Nicotinate D-ribonucleotide + H2O <=> Nicotinate D-ribonucleoside + Orthophosphate (R03346, EC 3.1.3.5). Catalysed by 5'-nucleotidase: 108770596; 5'-nucleotidase: 108765567.
  Nicotinate D-ribonucleoside <=> Nicotinate. Nicotinate D-ribonucleoside + Orthophosphate <=> Nicotinate + alpha-D-Ribose 1-phosphate + H+ (R02295, EC 2.4.2.1). Catalysed by purine-nucleoside phosphorylase: 108769915.
  Nicotinate D-ribonucleotide <=> Nicotinate D-ribonucleoside. Nicotinate D-ribonucleotide + ADP <=> Nicotinate D-ribonucleoside + ATP (R03347, EC 2.7.1.173). Catalysed by nicotinamide/nicotinate riboside kinase: Nrk1 (108765325).
  NAD+ <=> Nicotinamide. NAD+ + Histone N6-acetyl-L-lysine + H2O <=> Nicotinamide + Histone-L-lysine + O-Acetyl-ADP-ribose + H+ (R10633, EC 2.3.1.286). Catalysed by NAD-dependent protein deacetylase sirtuin 2: Sirt2 (108771133); NAD-dependent protein deacetylase sirtuin 5: 108766011; NAD-dependent protein deacetylase sirtuin 7: Sirt7 (108770672).
  NAD+ <=> Nicotinamide. NAD+ + Protein N6-acetyl-L-lysine + H2O <=> Nicotinamide + Protein lysine + O-Acetyl-ADP-ribose + H+ (R10634, EC 2.3.1.286). Catalysed by NAD-dependent protein deacetylase sirtuin 2: Sirt2; NAD-dependent protein deacetylase sirtuin 5: 108766011; NAD-dependent protein deacetylase sirtuin 7: Sirt7.
  dGDP <=> dGTP. dGTP + Pyruvate <=> dGDP + Phosphoenolpyruvate (R01858, EC 2.7.1.40). Catalysed by pyruvate kinase: 108763237.
  dGDP <=> dGMP. ATP + dGMP <=> ADP + dGDP (R02090, EC 2.7.4.8). Catalysed by guanylate kinase: 108768244.
  dCDP <=> dCMP. ATP + dCMP <=> ADP + dCDP (R01665, EC 2.7.4.14). Catalysed by UMP-CMP kinase: Dak1.
  Links Enzyme N6-(lipoyl)lysine + 4-Methyl-2-oxopentanoate and [Dihydrolipoyllysine-residue (2-methylpropanoyl)transferase] S-(3-methylbutanoyl)dihydrolipoyllysine. 4-Methyl-2-oxopentanoate + Enzyme N6-(lipoyl)lysine <=> [Dihydrolipoyllysine-residue (2-methylpropanoyl)transferase] S-(3-methylbutanoyl)dihydrolipoyllysine + CO2 (R01702, EC 1.2.4.4). Catalysed by 2-oxoisovalerate dehydrogenase E1 component subunit alpha: BckdhA; 2-oxoisovalerate dehydrogenase E1 component subunit beta: BckdhB.
  L-Arginine <=> N(omega)-Hydroxyarginine. L-Arginine + Oxygen + NADPH + H+ <=> N(omega)-Hydroxyarginine + NADP+ + H2O (R00558, EC 1.14.13.39). Catalysed by nitric-oxide synthase, brain: Nos (108758270).
  N(omega)-Hydroxyarginine <=> Nitric oxide. NADPH + 2 N(omega)-Hydroxyarginine + 2 Oxygen + H+ <=> NADP+ + 2 Nitric oxide + 2 L-Citrulline + 2 H2O (R00111, EC 1.14.13.39). Catalysed by nitric-oxide synthase, brain: Nos.
  4-Aminobutanoate <=> Homocarnosine. Homocarnosine + H2O <=> 4-Aminobutanoate + L-Histidine (R01992, EC 3.4.13.18). Catalysed by cytosolic nonspecific dipeptidase: Cndp2.
  L-Citrulline <=> L-Arginine. 2 L-Arginine + 4 Oxygen + 3 NADPH + 3 H+ <=> 2 Nitric oxide + 2 L-Citrulline + 3 NADP+ + 4 H2O (R00557, EC 1.14.13.39). Catalysed by nitric-oxide synthase, brain: Nos.
